One subsystem of The Consensus Genome-Scale Metabolic Model of Yeast (hongzhonglu/digital_cell_course), a genome-scale metabolic model of Saccharomyces cerevisiae S288C: 10 reactions and 9 genes.

- chorismate + L-glutamine => 4-amino-4-deoxychorismate + L-glutamate in the cytoplasm. 4-amino-4-deoxychorismate synthase (EC 2.6.1.85), encoded by ABZ1.
- 4-amino-4-deoxychorismate => 4-aminobenzoate + H+ + pyruvate in the cytoplasm. 4-aminobenzoate synthase (EC 4.1.3.38), encoded by ABZ2.
- 7,8-dihydropteroate + ATP + L-glutamate => ADP + dihydrofolic acid + H+ + phosphate in the cytoplasm. dihydrofolate synthase (EC 6.3.2.12), encoded by FOL3. PMID 11731153. MetaNetX ID curated (PR #220)
- dihydrofolic acid + H+ + NADPH => NADP(+) + THF in the cytoplasm. dihydrofolate reductase (EC 1.5.1.3), encoded by DFR1.
- ATP + L-glutamate + THF <=> 5,6,7,8-tetrahydrofolyl-L-glutamic acid + ADP + H+ + phosphate in the cytoplasm. tetrahydrofolate:L-glutamate gamma-ligase (ADP-forming) (EC 6.3.2.17), encoded by RMA1 or MET7. PMID 10799479, 21190580. MetaNetX ID curated (PR #220)
- 7,8-dihydroneopterin => 2-amino-6-(hydroxymethyl)-7,8-dihydropteridin-4-ol + glycolaldehyde in the mitochondrion. dihydroneopterin aldolase (EC 2.5.1.15, 2.7.6.3, 4.1.2.25), encoded by FOL1.
- 2-amino-6-(hydroxymethyl)-7,8-dihydropteridin-4-ol + 4-aminobenzoate => 7,8-dihydropteroate + H2O in the mitochondrion. dihydropteroate synthase (EC 2.5.1.15, 2.7.6.3, 4.1.2.25), encoded by FOL1. MetaNetX ID curated (PR #220)
- GTP + H2O => 7,8-dihydroneopterin 3'-triphosphate + formate + H+ in the cytoplasm. GTP cyclohydrolase I (EC 3.5.4.16), encoded by FOL2.
- 7,8-dihydroneopterin 3'-triphosphate + H2O => 7,8-dihydroneopterin 3'-phosphate + diphosphate + H+ in the cytoplasm. dihydroneopterin triphosphate pyrophosphatase, no gene assigned.
- 7,8-dihydroneopterin 3'-phosphate + H2O => 7,8-dihydroneopterin + phosphate in the cytoplasm. dihydroneopterin monophosphate dephosphorylase (EC 3.6.-.-), encoded by GET3. MetaNetX ID curated (PR #220)

Genes: ABZ1, ABZ2, DFR1, FOL3, FOL1, GET3, FOL2, RMA1, MET7

Subsystem: Folate biosynthesis